Cysteine and methionine metabolism in Bifidobacterium subtile
Subsystem of 77635.0 (lanl/friendlyNets), a genome-scale metabolic model of Bifidobacterium subtile. It holds 18 reactions and 19 genes.
The model file names no subsystems; reactions are grouped by the subsystem or pathway that their identifiers have in BiGG, VMH, KEGG or MetaCyc, so a group may be only a fragment of its pathway.

- Acetyl-CoA + L-Serine => CoA + O-Acetyl-L-serine in the cytosol. acetyl-CoA:L-serine O-acetyltransferase (EC 2.3.1.30), encoded by QOL37459.1 or QOL36568.1.
- H2O + L-Cysteine => NH3 + Pyruvate + H+ + H2S in the cytosol. L-Cysteine hydrogen-sulfide-lyase (deaminating; pyruvate-forming) (EC 4.1.99.1, 4.4.1.1, 4.4.1.28), encoded by QOL35743.1 or QOL36849.1.
- H2S + O-Succinyl-L-homoserine => Succinate + Homocysteine in the cytosol. O4-succinyl-L-homoserine:hydrogen sulfide S-(3-amino-3-carboxypropyl)transferase (EC 2.5.1.-, 2.5.1.48), encoded by QOL35731.1 or QOL35682.1 or QOL35722.1.
- L-Cysteine + O-Succinyl-L-homoserine <=> Succinate + H+ + (2R)-2-azaniumyl-4-{[(2R)-2-azaniumyl-2-carboxylatoethyl]sulfanyl}butanoate in the cytosol. O-Succinyl-L-homoserine succinate-lyase (adding cysteine) (EC 2.5.1.48, 4.2.99.9), encoded by QOL35731.1 or QOL35682.1 or QOL35722.1.
- Homocysteine + 5-Methyltetrahydropteroyltri-L-glutamate <=> L-Methionine + Tetrahydropteroyltri-L-glutamate in the cytosol. 5-Methyltetrahydropteroyltri-L-glutamate:L-homocysteine S-methyltransferase (EC 2.1.1.14), encoded by QOL37417.1.
- H2O + ATP + L-Methionine => Phosphate + PPi + S-Adenosyl-L-methionine + H+ in the cytosol. ATP:L-methionine S-adenosyltransferase (EC 2.5.1.6), encoded by QOL37525.1 or QOL35721.1.
- H2O + L-Methionine + trdox <=> L-Methionine S-oxide + trdrd in the cytosol. L-methionine:oxidized-thioredoxin S-oxidoreductase (EC 1.8.4.13, 1.8.4.14), encoded by QOL36792.1.
- H2S2O3 + O-Acetyl-L-homoserine + trdrd => Sulfite + Acetate + H+ + Homocysteine + trdox in the cytosol. O-acetyl-L-homoserine acetate-lyase (L-homocysteine forming), encoded by QOL35731.1 or QOL35682.1 or QOL35722.1.
- Sulfite + Mercaptopyruvate => Pyruvate + H2S2O3 in the cytosol. 3-Mercaptopyruvate:cyanide sulfurtransferase (EC 2.8.1.2), no gene assigned.
- H2O + L-Methionine <=> MTTL + NH3 + 2-Oxobutyrate in the cytosol. L-methionine methanethiol-lyase (deaminating;2-oxobutanoate-forming) (EC 4.4.1.11), encoded by QOL36600.1.
- H2S + O-Acetyl-L-homoserine => Acetate + Homocysteine in the cytosol. O-acetyl-L-homoserine:hydrogen sulfide S-(3-amino-3-carboxypropyl)transferase (EC 2.5.1.49, 4.2.99.10), encoded by QOL35731.1 or QOL35682.1 or QOL35722.1.
- H2O + S-Adenosyl-homocysteine <=> Adenine + S-Ribosylhomocysteine in the cytosol. S-Adenosyl-L-homocysteine homocysteinylribohydrolase (EC 3.2.2.9), encoded by QOL36613.1.
- 5-Methylthioadenosine + H2O <=> Adenine + 5-Methylthio-D-ribose in the cytosol. Methylthioadenosine methylthioribohydrolase (EC 3.2.2.16, 3.2.2.9), encoded by QOL36613.1 and QOL36613.1.
- 2-Oxoglutarate + L-Cysteine <=> Mercaptopyruvate + L-Glutamate in the cytosol. L-Cysteine:2-oxoglutarate aminotransferase (EC 2.6.1.1, 2.6.1.3), encoded by QOL36231.1 or QOL36372.1 or QOL36003.1 or QOL37678.1.
- S-Adenosylmethioninamine + Putrescine => Spermidine + H+ + 5-Methylthioadenosine in the cytosol. S-Adenosylmethioninamine:putrescine 3-aminopropyltransferase (EC 2.5.1.16), encoded by QOL37479.1.
- Succinyl-CoA + L-Homoserine => CoA + O-Succinyl-L-homoserine in the cytosol. Succinyl-CoA:L-homoserine O-succinyltransferase (EC 2.3.1.46), encoded by QOL36094.1.
- H2O + S-Adenosyl-homocysteine => Homocysteine + Adenosine in the cytosol. S-Adenosyl-L-homocysteine hydrolase (EC 3.3.1.1), no gene assigned.
- 2-Oxoglutarate + L-Cysteine => D-Glutamate + Mercaptopyruvate in the cytosol. L-cysteine:2-oxoglutarate aminotransferase (EC 2.6.1.1), no gene assigned.